Methionine and cysteine metabolism in Staphylococcus aureus M0252
Subsystem of AGORA2 Staphylococcus aureus M0252, a genome-scale metabolic model of Staphylococcus aureus M0252, version 2.01. It holds 19 reactions and 20 genes.

reaction | equation | compartment | EC | gene rule | PMID
5MTHCYST: Methyltransferase | 5 Methyltetrahydropteroyltri L glutamate + S-Adenosyl-L-homocysteine + H+ <=> S-Adenosyl-L-methionine + Tetrahydropteroyltri L glutamate | cytosol | 2.1.1.- | SY9_RS10535 | -
AHCYSNS_r: S-adenosylhomocysteine nucleosidase reversible | S-Adenosyl-L-homocysteine + H2O <=> Adenine + S-Ribosyl-L-homocysteine | cytosol | 3.2.2.9 | SY9_RS16515 and SY9_RS16515 | -
RHCCE: S-ribosylhomocysteine cleavage enzyme | S-Ribosyl-L-homocysteine => 4,5-dihydroxy-2,3-pentanedione + L-homocysteine | cytosol | 4.4.1.21 | SY9_RS06000 | -
CYSTS: Cystathionine Beta-Synthase | L-homocysteine + L-serine => L-cystathionine + H2O | cytosol | 4.2.1.22 | 1157019.3.1380_8.peg or 1157019.3.1434_5.peg | -
CYSTGL: Cystathionine G-Lyase | L-cystathionine + H2O => 2-Oxobutanoate + L-cysteine + Ammonium | cytosol | 4.4.1.1 | SY9_RS10920 | -
SHSL4r: O-succinylhomoserine lyase (elimination), reversible | H2O + O-Succinyl-L-homoserine <=> 2-Oxobutanoate + H+ + Ammonium + Succinate | cytosol | 4.2.99.9 | SY9_RS10550 | -
SHSL1r: O-succinylhomoserine lyase reversible | L-cysteine + O-Succinyl-L-homoserine <=> L-cystathionine + H+ + Succinate | cytosol | 4.2.99.9 | SY9_RS10550 | -
CYSTL: cystathionine b-lyase | L-cystathionine + H2O => L-homocysteine + Ammonium + Pyruvate | cytosol | 4.4.1.8 | SY9_RS10545 | -
METS: Methionine Synthase | 5-Methyltetrahydrofolate + L-homocysteine => H+ + L-methionine + 5,6,7,8-Tetrahydrofolate | cytosol | 2.1.1.13 | - | -
METAT: Methionine Adenosyltransferase | ATP + H2O + L-methionine => S-Adenosyl-L-methionine + phosphate + Diphosphate | cytosol | 2.5.1.6 | SY9_RS04505 | -
METSOXR1r: L-methionine-S-oxide reductase, reversible | L-Methionine Sulfoxide + Reduced thioredoxin <=> H2O + L-methionine + Oxidized thioredoxin | cytosol | 1.8.4.13, 1.8.4.14 | SY9_RS15670 or SY9_RS08585 | -
CYSS3r: cysteine synthase (Thiosulfate) | O-Acetyl-L-serine + Reduced thioredoxin + thiosulfate(2-) <=> Acetate + L-cysteine + H+ + Sulfite + Oxidized thioredoxin | cytosol | 2.5.1.47 | SY9_RS11200 or SY9_RS09365 | -
CYSDS: Cysteine Desulfhydrase | L-cysteine + H2O => Hydrogen sulfide + Ammonium + Pyruvate | cytosol | 4.4.1.1 | SY9_RS10920 or SY9_RS10545 | -
CYSS: cysteine synthase | O-Acetyl-L-serine + Hydrogen sulfide => Acetate + L-cysteine + H+ | cytosol | 2.5.1.47 | 1157019.3.1380_8.peg or 1157019.3.1434_5.peg | -
METB1: O-Acetyl-L-homoserine succinate-lyase (adding cysteine) | O-Acetyl-L-homoserine + L-cysteine => Acetate + L-cystathionine + H+ | cytosol | 2.5.1.48 | 1157019.3.1306.peg | -
MTHPTGHM: 5 methyltetrahydropteroyltriglutamate homocysteine S methyltransferase | 5 Methyltetrahydropteroyltri L glutamate + L-homocysteine => L-methionine + Tetrahydropteroyltri L glutamate | cytosol | 2.1.1.14 | 1157019.3.1303_18.peg | -
HSERTA: homoserine O-trans-acetylase | Acetyl-CoA + L-homoserine <=> O-Acetyl-L-homoserine + CoA | cytosol | 2.3.1.31 | 1157019.3.968.peg | -
SERATi: Serine acetyltransferase (EC 2.3.1.30) | Acetyl-CoA + L-serine => O-Acetyl-L-serine + CoA | cytosol | 2.3.1.30 | 1157019.3.1450_1.peg or 1157019.3.2291_3.peg | -
r0060: L-Serine Ammonia-Lyase Ec:4.3.1.17 | L-serine => Ammonium + Pyruvate | cytosol | 4.3.1.17 | SY9_RS07940 and SY9_RS07935 | -

Genes: SY9_RS10535, SY9_RS16515, SY9_RS10920, SY9_RS10545, 1157019.3.1380_8.peg, 1157019.3.1434_5.peg, SY9_RS11200, SY9_RS09365, 1157019.3.968.peg, SY9_RS04505, 1157019.3.1306.peg, SY9_RS15670, SY9_RS08585, 1157019.3.1303_18.peg, SY9_RS06000, 1157019.3.1450_1.peg, 1157019.3.2291_3.peg, SY9_RS10550, SY9_RS07940, SY9_RS07935